Cardiolipin Biosynthesis CL(10:0/i-14:0/18:0/19:0) (SMP0181102, PW182794)

Organism: Homo sapiens
Category: Metabolic

Description:
Cardiolipin (CL) is an important component of the inner mitochondrial membrane where it constitutes about 20% of the total lipid composition. It is essential for the optimal function of numerous enzymes that are involved in mitochondrial energy metabolism (Wikipedia). Cardiolipin biosynthesis occurs mainly in the mitochondria, but there also exists an alternative synthesis route for CDP-diacylglycerol that takes place in the endoplasmic reticulum. This second route may supplement this pathway. All membrane-localized enzymes are coloured dark green in the image. First, dihydroxyacetone phosphate (or glycerone phosphate) from glycolysis is used by the cytosolic enzyme glycerol-3-phosphate dehydrogenase [NAD(+)] to synthesize sn-glycerol 3-phosphate. Second, the mitochondrial outer membrane enzyme glycerol-3-phosphate acyltransferase esterifies an acyl-group to the sn-1 position of sn-glycerol 3-phosphate to form 1-acyl-sn-glycerol 3-phosphate (lysophosphatidic acid or LPA). Third, the enzyme 1-acyl-sn-glycerol-3-phosphate acyltransferase converts LPA into phosphatidic acid (PA or 1,2-diacyl-sn-glycerol 3-phosphate) by esterifying an acyl-group to the sn-2 position of the glycerol backbone. PA is then transferred to the inner mitochondrial membrane to continue cardiolipin synthesis. Fourth, magnesium-dependent phosphatidate cytidylyltransferase catalyzes the conversion of PA into CDP-diacylglycerol. Fifth, CDP-diacylglycerol--glycerol-3-phosphate 3-phosphatidyltransferase synthesizes phosphatidylglycerophosphate (PGP). Sixth, phosphatidylglycerophosphatase and protein-tyrosine phosphatase dephosphorylates PGP to form phosphatidylglycerol (PG). Last, cardiolipin synthase catalyzes the synthesis of cardiolipin by transferring a phosphatidyl group from a second CDP-diacylglycerol to PG. It requires a divalent metal cation cofactor.

References:
PMID 16678169, PMID 21173190, PMID 22409430, PMID 18238778, PMID 16460752, PMID 24549054, PMID 7772607, PMID 14702039, PMID 17974005